EMBL GEMs Arcobacter faecis AF1078: Riboflavin metabolism
Organism: Arcobacter faecis AF1078
3 reactions and 3 genes.
The model file names no subsystems; reactions are grouped by the subsystem or pathway that their identifiers have in BiGG, VMH, KEGG or MetaCyc, so a group may be only a fragment of its pathway.

reaction | equation | compartment | EC | gene rule | PMID
ACP1 FMN | FMN + H2O -> Phosphate + Riboflavin | cytosol | 3.1.3.2 | WP_026805074.1 | -
GTP cyclohydrolase II | GTP + 3 H2O -> Formate + 2 H+ + Diphosphate + 2 5 Diamino 6 hydroxy 4 5 phosphoribosylamino pyrimidine | cytosol | - | WP_081754533.1 | -
Diaminohydroxyphosphoribosylaminopyrimidine deaminase | H+ + H2O + 2 5 Diamino 6 hydroxy 4 5 phosphoribosylamino pyrimidine -> 5-Amino-6-(5'-phosphoribosylamino)uracil + Ammonium | cytosol | - | WP_026805051.1 | -